Exchange and demand reactions in an organism or community that the file does not name
Subsystem of akk_GCF_026072915.1 (Zhangjyfree/fast-mic-manuscript), a genome-scale metabolic model of an organism or community that the file does not name. It holds 138 reactions.

Boundary reactions, extracellular space, both ways: Phosphate; Mn2+; Zn2+; Co2+; L-Threonine; Ni2+; fe3; Na+; H+; L-Cysteine; Ca2+; Cu2+; Fe2+; Sulfate; L-Fucose; K+; Mg; H2O; N-Acetyl-D-glucosamine; NH3; CO2; Molybdate; Cl-; Riboflavin; Thiamin.

Boundary reactions, extracellular space, leaves the system: L-Glutamate; L-Lysine; L-Aspartate; L-Arginine; L-Glutamine; Ornithine; L-Histidine; L-Valine; L-Malate; L-Alanine; Neu5Ac; Acetate; 2-Oxoglutarate; L-Arabinose; Arsenite; L-Asparagine; Cd2+; Formate; D-Fructose; Fumarate; GABA; Galactose; D-Glucose; Glycine; L-Methionine; PPi; Puromycin; L-Rhamnose; Succinate; Decanoate; ddca; Myristic acid; tetradecenoate; Palmitate; hexadecenoate; ocdca; octadecenoate; Hexanoate; octanoate; Hg2+; Pb; L-Serine; D-Arabinose; mql7; Menaquinone 7; methymenaquinol 7; methylmenaquinone 7; D-Mannose; Clavulanate; Oxalate; Deoxycholate; N-Acetyl-beta-D-glucosaminyl-1,3-N-acetyl-D-galactosaminyl-R; -[GalNAc(alpha1->O)]Ser-; N-Acetyl-beta-D-glucosaminyl-1,6-(N-acetyl-beta-D-glucosaminyl-1,3)- N-acetyl-D-galactosaminyl-R; N-Acetyl-D-chondrosamine; Protein-Linked Serine Or Threonine Residue (O-Glycosylation Site)-e0; Maltotridecaose-e0; Maltose; Maltooctaose-e0; Maltohexaose-e0; Maltoundecaose-e0; O2; 5-Methylthio-D-ribose; Propionate; Urea; (R)-1,2-Propanediol; 1,2-Propanediol; Acetaldehyde; HCN; DMSO; Methyl sulfide; Ethanol; Formaldehyde; D-Glyceraldehyde; H2O2; H2S; H2; indol; Nitrous oxide; NO; Propanal; (CH3)3NO; MTTL; Methane; CO; Methanol; N2; hn; n-Butanol; Acetone; 1,3-Propanediol; Skatole; 5'-Deoxyadenosine; L-Inositol; Sorbitol; Xylitol; Pyruvate; L-Proline; L-Tryptophan; L-Tyrosine; D-Lactate; Glycerol; D-Ribose; Xylose; CoA; Putrescine; Spermidine; Cytidine; Amylotriose; Maltotetraose; Agmatine.

Boundary reactions, cytosol, leaves the system: p-Cresol; Biomass.